# De Novo Triacylglycerol Biosynthesis TG(20:1(11Z)/20:3(8Z,11Z,14Z)/24:0) (SMP0067644, PW068654)

Organism: Mus musculus
Category: Metabolite Pathway / Metabolic

## Description
A triglyceride (TG, triacylglycerol, TAG, or triacylglyceride) is an ester derived from glycerol and three fatty acids. Triglycerides are the main constituents of body fat in humans and other animals, as well as vegetable fat. They are also present in the blood to enable the bidirectional transference of adipose fat and blood glucose from the liver, and are a major component of human skin oils (Wikipedia). De novo biosynthesis of triglycerides is also known as the phosphatidic acid pathway, and it is mainly associated with the liver and adipose tissue. All membrane-localized enzymes are coloured dark green in the image. First, dihydroxyacetone phosphate (or glycerone phosphate) from glycolysis is used by the cytosolic enzyme glycerol-3-phosphate dehydrogenase [NAD(+)] to synthesize sn-glycerol 3-phosphate. Second, the mitochondrial outer membrane enzyme glycerol-3-phosphate acyltransferase esterifies an acyl-group to the sn-1 position of sn-glycerol 3-phosphate to form 1-acyl-sn-glycerol 3-phosphate (lysophosphatidic acid or LPA). The next three steps are localized to the endoplasmic reticulum membrane. The enzyme 1-acyl-sn-glycerol-3-phosphate acyltransferase converts LPA into phosphatidic acid (1,2-diacyl-sn-glycerol 3-phosphate) by esterifying an acyl-group to the sn-2 position of the glycerol backbone. Next, magnesium-dependent phosphatidate phosphatase catalyzes the conversion of phosphatidic acid into diacylglycerol. Last, the enzyme diacylglycerol O-acyltransferase synthesizes triacylglycerol from diacylglycerol and a fatty acyl-CoA.

## Proteins
Diacylglycerol O-acyltransferase 1 (Dgat1, Q9Z2A7); Glycerol-3-phosphate acyltransferase 1, mitochondrial (Gpam, Q61586); Phosphatidate phosphatase LPIN1 (Lpin1, Q91ZP3); 1-acyl-sn-glycerol-3-phosphate acyltransferase beta (Agpat2, Q8K3K7); Glycerol-3-phosphate dehydrogenase [NAD(+)], cytoplasmic (Gpd1, P13707)

## Metabolites
Coenzyme A; DG(20:1(11Z)/20:3(8Z,11Z,14Z)/0:0); Dihomo-gamma-Linolenoyl-CoA; Dihydroxyacetone phosphate; Glycerol 3-phosphate; Gondoyl-CoA; Hydrogen Ion; LPA(20:1(11Z)/0:0); NAD; NADH; PA(20:1(11Z)/20:3(8Z,11Z,14Z)); Phosphate; TG(20:1(11Z)/20:3(8Z,11Z,14Z)/24:0); Tetracosanoyl-CoA; Water

## Reactions and transport
1. NADH + Dihydroxyacetone phosphate + Hydrogen Ion => NAD + Glycerol 3-phosphate; catalyst: Glycerol-3-phosphate dehydrogenase [NAD(+)], cytoplasmic (Gpd1)
2. Gondoyl-CoA + Glycerol 3-phosphate => Coenzyme A + LPA(20:1(11Z)/0:0); catalyst: Glycerol-3-phosphate acyltransferase 1, mitochondrial (Gpam)
3. Transport: LPA(20:1(11Z)/0:0) [Mitochondrial Outer Membrane] => LPA(20:1(11Z)/0:0) [Endoplasmic Reticulum Membrane]
4. LPA(20:1(11Z)/0:0) + Dihomo-gamma-Linolenoyl-CoA => Coenzyme A + PA(20:1(11Z)/20:3(8Z,11Z,14Z)); catalyst: 1-acyl-sn-glycerol-3-phosphate acyltransferase beta (Agpat2)
5. Water + PA(20:1(11Z)/20:3(8Z,11Z,14Z)) => DG(20:1(11Z)/20:3(8Z,11Z,14Z)/0:0) + Phosphate; catalyst: Phosphatidate phosphatase LPIN1 (Lpin1)
6. Tetracosanoyl-CoA + DG(20:1(11Z)/20:3(8Z,11Z,14Z)/0:0) => Coenzyme A + TG(20:1(11Z)/20:3(8Z,11Z,14Z)/24:0); catalyst: Diacylglycerol O-acyltransferase 1 (Dgat1)

## Linked pathways
Glycolysis via Dihydroxyacetone phosphate

## References
PMID 8944226, PMID 3027100, PMID 3755721, PMID 3015943, PMID 11792863, PMID 11138012, PMID 16141072